A KEGG organism pathway
Organism: Mesorhizobium sp. ANAO-SY3R2 (Prokaryotes > Bacteria > Alphaproteobacteria > Mesorhizobium)
Projected from a reference pathway through KEGG orthologs, so not all of it need apply to this organism.

## Genes
  ABSY17_08150: flagellar hook-basal body complex protein FliE [K02408]
  fliF (ABSY17_08080): (GenBank) flagellar basal-body MS-ring/collar protein FliF [K02409]
  ABSY17_08200: flagellar motor switch protein FliG [K02410]
  fliI (ABSY17_08170): (GenBank) flagellar protein export ATPase FliI [K02412; EC 7.4.2.8]
  ABSY17_08120: flagellar basal body-associated FliL family protein [K02415]
  ABSY17_08190: FliM/FliN family flagellar motor switch protein [K02416]
  fliN (ABSY17_08195): (GenBank) flagellar motor switch protein FliN [K02417]
  fliP (ABSY17_08115): (GenBank) flagellar type III secretion system pore protein FliP [K02419]
  fliQ (ABSY17_08015): (GenBank) flagellar biosynthesis protein FliQ [K02420]
  fliR (ABSY17_07990): (GenBank) flagellar biosynthetic protein FliR [K02421]
  flhA (ABSY17_07995): (GenBank) flagellar biosynthesis protein FlhA [K02400]
  flhB (ABSY17_08205): (GenBank) flagellar biosynthesis protein FlhB [K02401]
  flgA (ABSY17_08140): (GenBank) flagellar basal body P-ring formation chaperone FlgA [K02386]
  flgB (ABSY17_08160): (GenBank) flagellar basal body rod protein FlgB [K02387]
  flgC (ABSY17_08155): (GenBank) flagellar basal body rod protein FlgC [K02388]
  flgD (ABSY17_08020): (GenBank) flagellar hook assembly protein FlgD [K02389]
  ABSY17_08045: flagellar hook protein FlgE [K02390]
  flgF (ABSY17_08175): (GenBank) flagellar basal-body rod protein FlgF [K02391]
  flgG (ABSY17_08145): (GenBank) flagellar basal-body rod protein FlgG [K02392]
  flgH (ABSY17_08125): (GenBank) flagellar basal body L-ring protein FlgH [K02393]
  ABSY17_08135: flagellar basal body P-ring protein FlgI [K02394]
  ABSY17_07980: rod-binding protein [K02395]
  flgK (ABSY17_08040): (GenBank) flagellar hook-associated protein FlgK [K02396]
  ABSY17_08035: flagellar hook-associated family protein [K02397]
  ABSY17_08085: flagellin [K02406]
  ABSY17_08090: flagellin [K02406]
  ABSY17_08095: flagellin [K02406]
  ABSY17_08100: flagellin [K02406]
  ABSY17_08105: flagellin [K02406]
  ABSY17_08110: flagellin [K02406]
  motA (ABSY17_08185): (GenBank) flagellar motor stator protein MotA [K02556]
  ABSY17_08070: MotB family protein [K02557]
  ABSY17_08065: chemotaxis protein MotC [K10564]
  rpoD (ABSY17_09460): (GenBank) RNA polymerase sigma factor RpoD [K03086]
  rpoN (ABSY17_21890): (GenBank) RNA polymerase factor sigma-54 [K03092]

Name of this pathway: Flagellar assembly - Mesorhizobium sp. ANAO-SY3R2
KEGG pathway mess02040
Class: Cellular Processes > Cell motility
